A KEGG organism pathway
Organism: Alistipes sp. dk3624 (Prokaryotes > Bacteria > Bacteroidota > Alistipes)
Genes are placed on KEGG's reference pathway by orthology. The organism may not use every step.

Reaction sequence 1:
Step 1: alpha-D-Glucose => alpha-D-Glucose 6-phosphate. ATP + alpha-D-Glucose <=> ADP + alpha-D-Glucose 6-phosphate (R01786, EC 2.7.1.2). Catalysed by glucokinase: GFH31_05330, GFH31_09680.
Step 2: alpha-D-Glucose 6-phosphate <=> D-Fructose 6-phosphate (R13199, EC 5.3.1.9). Catalysed by glucose-6-phosphate isomerase: GFH31_07155.
Step 3: D-Fructose 6-phosphate => D-Fructose 1,6-bisphosphate. ATP + D-Fructose 6-phosphate <=> ADP + D-Fructose 1,6-bisphosphate (R00756, EC 2.7.1.11). Catalysed by 6-phosphofructokinase 1: pfkA (GFH31_08115); ATP-dependent phosphofructokinase / diphosphate-dependent phosphofructokinase: GFH31_01850.
Step 4: D-Fructose 1,6-bisphosphate <=> Glycerone phosphate + D-Glyceraldehyde 3-phosphate (R01068, EC 4.1.2.13). Catalysed by fructose-bisphosphate aldolase, class II: GFH31_07150; fructose-bisphosphate aldolase, class I: GFH31_02830.
Step 5: Glycerone phosphate <=> D-Glyceraldehyde 3-phosphate. D-Glyceraldehyde 3-phosphate <=> Glycerone phosphate (R01015, EC 5.3.1.1). Catalysed by triosephosphate isomerase (TIM): GFH31_11960.
Step 6: D-Glyceraldehyde 3-phosphate <=> 3-Phospho-D-glyceroyl phosphate. D-Glyceraldehyde 3-phosphate + Orthophosphate + NAD+ <=> 3-Phospho-D-glyceroyl phosphate + NADH + H+ (R01061, EC 1.2.1.12). Catalysed by glyceraldehyde 3-phosphate dehydrogenase (phosphorylating): gap (GFH31_08710).
Step 7: 3-Phospho-D-glyceroyl phosphate <=> 3-Phospho-D-glycerate. ATP + 3-Phospho-D-glycerate <=> ADP + 3-Phospho-D-glyceroyl phosphate (R01512, EC 2.7.2.3). Catalysed by phosphoglycerate kinase: pgk (GFH31_08850).
Step 8: 3-Phospho-D-glycerate <=> 2-Phospho-D-glycerate. 2-Phospho-D-glycerate <=> 3-Phospho-D-glycerate (R01518, EC 5.4.2.11, 5.4.2.12). Catalysed by 2,3-bisphosphoglycerate-dependent phosphoglycerate mutase: gpmA (GFH31_02825); 2,3-bisphosphoglycerate-independent phosphoglycerate mutase: GFH31_12670; 2,3-bisphosphoglycerate-independent phosphoglycerate mutase: GFH31_01405.
Step 9: 2-Phospho-D-glycerate <=> Phosphoenolpyruvate. 2-Phospho-D-glycerate <=> Phosphoenolpyruvate + H2O (R00658, EC 4.2.1.11). Catalysed by enolase 1/2/3: GFH31_09555.
Step 10: Phosphoenolpyruvate => Pyruvate. ATP + Pyruvate <=> ADP + Phosphoenolpyruvate (R00200, EC 2.7.1.40). Catalysed by pyruvate kinase: pyk (GFH31_00765).

Reaction sequence 2:
Step 1: beta-D-Glucose 6-phosphate => D-Glucono-1,5-lactone 6-phosphate. beta-D-Glucose 6-phosphate + NADP+ <=> D-Glucono-1,5-lactone 6-phosphate + NADPH + H+ (R02736, EC 1.1.1.363, 1.1.1.49). Catalysed by glucose-6-phosphate 1-dehydrogenase: zwf (GFH31_03855). Alternatively: beta-D-Glucose 6-phosphate + NAD+ <=> D-Glucono-1,5-lactone 6-phosphate + NADH + H+ (R10907, EC 1.1.1.363). Catalysed by glucose-6-phosphate 1-dehydrogenase: zwf.
Step 2: D-Glucono-1,5-lactone 6-phosphate => 6-Phospho-D-gluconate. D-Glucono-1,5-lactone 6-phosphate + H2O <=> 6-Phospho-D-gluconate (R02035, EC 3.1.1.31). Catalysed by 6-phosphogluconolactonase: pgl (GFH31_03860).
Step 3: 6-Phospho-D-gluconate => D-Ribulose 5-phosphate. 6-Phospho-D-gluconate + NADP+ <=> D-Ribulose 5-phosphate + CO2 + NADPH + H+ (R01528, EC 1.1.1.44). Catalysed by 6-phosphogluconate dehydrogenase: gnd (GFH31_03850). Alternatively: 6-Phospho-D-gluconate + NAD+ <=> D-Ribulose 5-phosphate + CO2 + NADH + H+ (R10221, EC 1.1.1.343). Catalysed by 6-phosphogluconate dehydrogenase: gnd.

Reaction sequence 3:
Step 1: Glycine + Lipoylprotein <=> [Protein]-S8-aminomethyldihydrolipoyllysine + CO2 (R03425, EC 1.4.4.2). Catalysed by glycine cleavage system P protein (glycine dehydrogenase): gcvP (GFH31_09565).
Step 2: [Protein]-S8-aminomethyldihydrolipoyllysine + Tetrahydrofolate <=> Dihydrolipoylprotein + 5,10-Methylenetetrahydrofolate + Ammonia (R04125, EC 2.1.2.10). Catalysed by glycine cleavage system T protein (aminomethyltransferase): gcvT (GFH31_04150).
Step 3: Dihydrolipoylprotein => Lipoylprotein. Dihydrolipoylprotein + NAD+ <=> Lipoylprotein + NADH + H+ (R03815, EC 1.8.1.4). Catalysed by dihydrolipoyl dehydrogenase: lpdA (GFH31_11510).
Step 4: From the substrate of step 2: Glycine + Tetrahydrofolate => Ammonia + 5,10-Methylenetetrahydrofolate. Glycine + Tetrahydrofolate + NAD+ <=> 5,10-Methylenetetrahydrofolate + Ammonia + CO2 + NADH + H+ (R01221, EC 1.4.1.27). Catalysed by glycine cleavage system P protein (glycine dehydrogenase): gcvP; dihydrolipoyl dehydrogenase: lpdA; glycine cleavage system T protein (aminomethyltransferase): gcvT; glycine cleavage system H protein: gcvH (GFH31_08385).

Reaction sequence 4:
Step 1: 3-Phospho-D-glycerate => 3-Phosphonooxypyruvate. 3-Phospho-D-glycerate + NAD+ <=> 3-Phosphonooxypyruvate + NADH + H+ (R01513, EC 1.1.1.95). Catalysed by D-3-phosphoglycerate dehydrogenase / 2-oxoglutarate reductase: GFH31_02215.
Step 2: 3-Phosphonooxypyruvate => O-Phospho-L-serine. O-Phospho-L-serine + 2-Oxoglutarate <=> 3-Phosphonooxypyruvate + L-Glutamate (R04173, EC 2.6.1.52). Catalysed by phosphoserine aminotransferase: serC (GFH31_02220).
Step 3: O-Phospho-L-serine => L-Serine. O-Phospho-L-serine + H2O <=> L-Serine + Orthophosphate (R00582, EC 3.1.3.3). Catalysed by phosphoserine phosphatase: serB (GFH31_10515).

Reaction sequence 5:
Step 1: Oxaloacetate + Acetyl-CoA <=> Citrate. Citrate + CoA <=> Acetyl-CoA + H2O + Oxaloacetate (R00351, EC 2.3.3.1, 2.3.3.5). Catalysed by citrate synthase: GFH31_07900.
Step 2: Citrate => Isocitrate. Citrate <=> cis-Aconitate + H2O (R01325, EC 4.2.1.3). Catalysed by aconitate hydratase: GFH31_06410. Then: Isocitrate <=> cis-Aconitate + H2O (R01900, EC 4.2.1.3). Catalysed by aconitate hydratase: GFH31_06410. Alternatively: Citrate <=> Isocitrate (R01324, EC 4.2.1.3). Catalysed by aconitate hydratase: GFH31_06410.
Step 3: Isocitrate => 2-Oxoglutarate. Isocitrate + NADP+ <=> Oxalosuccinate + NADPH + H+ (R01899, EC 1.1.1.42). Catalysed by isocitrate dehydrogenase: GFH31_09110. Then: Oxalosuccinate <=> 2-Oxoglutarate + CO2 (R00268, EC 1.1.1.42). Catalysed by isocitrate dehydrogenase: GFH31_09110. Alternatively: Isocitrate + NADP+ <=> 2-Oxoglutarate + CO2 + NADPH + H+ (R00267, EC 1.1.1.42). Catalysed by isocitrate dehydrogenase: GFH31_09110.

Reaction sequence 6 (genes listed for only part of it):
Step 1: Pyruvate + Thiamin diphosphate => 2-(alpha-Hydroxyethyl)thiamine diphosphate. Reaction R00014. No gene is listed for this step.
Step 2: 2-(alpha-Hydroxyethyl)thiamine diphosphate + Enzyme N6-(lipoyl)lysine => [Dihydrolipoyllysine-residue acetyltransferase] S-acetyldihydrolipoyllysine + Thiamin diphosphate. Reaction R03270. No gene is listed for this step.
Step 3: [Dihydrolipoyllysine-residue acetyltransferase] S-acetyldihydrolipoyllysine => Acetyl-CoA + Enzyme N6-(dihydrolipoyl)lysine. Acetyl-CoA + Enzyme N6-(dihydrolipoyl)lysine <=> CoA + [Dihydrolipoyllysine-residue acetyltransferase] S-acetyldihydrolipoyllysine (R02569, EC 2.3.1.12). Catalysed by pyruvate dehydrogenase E2 component (dihydrolipoyllysine-residue acetyltransferase): GFH31_11515.
  Alternative to steps 1-3: Pyruvate => Acetyl-CoA. Pyruvate + CoA + NAD+ <=> Acetyl-CoA + CO2 + NADH + H+ (R00209, EC 1.2.1.104). Catalysed by dihydrolipoyl dehydrogenase: lpdA; pyruvate dehydrogenase E2 component (dihydrolipoyllysine-residue acetyltransferase): GFH31_11515. Alternatively: 2 Reduced ferredoxin + Acetyl-CoA + CO2 + 2 H+ <=> 2 Oxidized ferredoxin + Pyruvate + CoA (R01196, EC 1.2.7.1, 1.2.7.11). Catalysed by 2-oxoglutarate/2-oxoacid ferredoxin oxidoreductase subunit alpha: vorB (GFH31_02200); 2-oxoglutarate/2-oxoacid ferredoxin oxidoreductase subunit beta: GFH31_02195; pyruvate-ferredoxin/flavodoxin oxidoreductase: nifJ (GFH31_05935). Alternatively: Pyruvate + CoA + Oxidized flavodoxin <=> Acetyl-CoA + CO2 + Reduced flavodoxin (R10866, EC 1.2.8.1). Catalysed by pyruvate-ferredoxin/flavodoxin oxidoreductase: nifJ.
Step 4: Enzyme N6-(dihydrolipoyl)lysine => Enzyme N6-(lipoyl)lysine. Enzyme N6-(dihydrolipoyl)lysine + NAD+ <=> Enzyme N6-(lipoyl)lysine + NADH + H+ (R07618, EC 1.8.1.4). Catalysed by dihydrolipoyl dehydrogenase: lpdA.

Reaction sequence 7:
Step 1: L-Serine => O-Acetyl-L-serine. L-Serine + Acetyl-CoA <=> O-Acetyl-L-serine + CoA (R00586, EC 2.3.1.30). Catalysed by serine O-acetyltransferase: GFH31_08315.
Step 2: O-Acetyl-L-serine + Hydrogen sulfide => L-Cysteine. O-Acetyl-L-serine + Hydrogen sulfide <=> L-Cysteine + Acetate (R00897, EC 2.5.1.47). Catalysed by cysteine synthase: cysK (GFH31_03005).

Reaction sequence 8:
Step 1: Acetyl-CoA <=> Acetyl phosphate. Acetyl-CoA + Orthophosphate <=> CoA + Acetyl phosphate (R00230, EC 2.3.1.8). Catalysed by phosphate acetyltransferase: pta (GFH31_00725).
Step 2: Acetyl phosphate <=> Acetate. ATP + Acetate <=> ADP + Acetyl phosphate (R00315, EC 2.7.2.1). Catalysed by acetate kinase: GFH31_00730.

Reaction sequence 9:
Step 1: (S)-Malate <=> Pyruvate + CO2. (S)-Malate + NADP+ <=> Pyruvate + CO2 + NADPH + H+ (R00216, EC 1.1.1.40). Catalysed by malate dehydrogenase (oxaloacetate-decarboxylating)(NADP+): GFH31_07475.
Step 2: Pyruvate => Phosphoenolpyruvate. ATP + Pyruvate + Orthophosphate <=> AMP + Phosphoenolpyruvate + Diphosphate (R00206, EC 2.7.9.1). Catalysed by pyruvate, orthophosphate dikinase: GFH31_07605.

Reaction sequence 10 (genes listed for only part of it):
Step 1: beta-D-Glucose 6-phosphate => D-Glucono-1,5-lactone 6-phosphate. Reaction R02736 (zwf), as in step 1 of reaction sequence 2. Alternatively: Reaction R10907 (zwf), as in step 1 of reaction sequence 2.
Step 2: D-Glucono-1,5-lactone 6-phosphate => 6-Phospho-D-gluconate. Reaction R02035 (pgl), as in step 2 of reaction sequence 2.
Step 3: 6-Phospho-D-gluconate => D-Ribulose 5-phosphate. Reaction R01528 (gnd), as in step 3 of reaction sequence 2. Alternatively: Reaction R10221 (gnd), as in step 3 of reaction sequence 2.
Step 4: D-Ribulose 5-phosphate <=> D-Xylulose 5-phosphate (R01529, EC 5.1.3.1). Catalysed by ribulose-phosphate 3-epimerase: rpe (GFH31_11760).
Step 5: From the product of step 3: D-Ribulose 5-phosphate <=> D-Ribose 5-phosphate. D-Ribose 5-phosphate <=> D-Ribulose 5-phosphate (R01056, EC 5.3.1.6). Catalysed by ribose 5-phosphate isomerase B: rpiB (GFH31_10285).
Step 6: D-Ribose 5-phosphate + D-Xylulose 5-phosphate <=> Sedoheptulose 7-phosphate + D-Glyceraldehyde 3-phosphate. Sedoheptulose 7-phosphate + D-Glyceraldehyde 3-phosphate <=> D-Ribose 5-phosphate + D-Xylulose 5-phosphate (R01641, EC 2.2.1.1). Catalysed by transketolase: GFH31_05940.
Step 7: Sedoheptulose 7-phosphate + D-Glyceraldehyde 3-phosphate <=> D-Erythrose 4-phosphate + D-Fructose 6-phosphate. Reaction R08575. No gene is listed for this step.
Step 8: D-Erythrose 4-phosphate + D-Xylulose 5-phosphate <=> D-Fructose 6-phosphate + D-Glyceraldehyde 3-phosphate. D-Fructose 6-phosphate + D-Glyceraldehyde 3-phosphate <=> D-Erythrose 4-phosphate + D-Xylulose 5-phosphate (R01067, EC 2.2.1.1). Catalysed by transketolase: GFH31_05940.
Step 9: D-Fructose 6-phosphate <=> alpha-D-Glucose 6-phosphate. Reaction R13199 (GFH31_07155), as in step 2 of reaction sequence 1.
Step 10: alpha-D-Glucose 6-phosphate <=> beta-D-Glucose 6-phosphate (R02739, EC 5.3.1.9). Catalysed by glucose-6-phosphate isomerase: GFH31_07155.

Reaction sequence 11 (genes listed for only part of it):
Step 1: Acetyl-CoA <=> Pyruvate. Reaction R01196 (vorB, GFH31_02195, nifJ), as in the alternative to steps 1-3 of reaction sequence 6. Alternatively: Reaction R10866 (nifJ), as in the alternative to steps 1-3 of reaction sequence 6.
Step 2: Pyruvate => Phosphoenolpyruvate. Reaction R00206 (GFH31_07605), as in step 2 of reaction sequence 9.
Step 3: Phosphoenolpyruvate => Oxaloacetate. Reaction R00345. No gene is listed for this step.
  Alternative to steps 2-3: Pyruvate => Oxaloacetate. ATP + Pyruvate + HCO3- <=> ADP + Orthophosphate + Oxaloacetate (R00344, EC 6.4.1.1). Catalysed by pyruvate carboxylase subunit B: GFH31_09215.
Step 4: Oxaloacetate <=> (S)-Malate. (S)-Malate + NAD+ <=> Oxaloacetate + NADH + H+ (R00342, EC 1.1.1.37). Catalysed by malate dehydrogenase: GFH31_01755, mdh (GFH31_08390).
Step 5: (S)-Malate <=> Fumarate. (S)-Malate <=> Fumarate + H2O (R01082, EC 4.2.1.2). Catalysed by fumarate hydratase, class I: GFH31_10925.
Step 6: Fumarate <=> Succinate. Quinone + Succinate <=> Hydroquinone + Fumarate (R02164, EC 1.3.5.1). Catalysed by succinate dehydrogenase flavoprotein subunit: sdhA (GFH31_07950); succinate dehydrogenase iron-sulfur subunit: GFH31_07945; succinate dehydrogenase cytochrome b subunit: GFH31_07955.
Step 7: Succinate <=> Succinyl-CoA. Reaction R00405. No gene is listed for this step.
Step 8: Succinyl-CoA <=> 2-Oxoglutarate. 2 Reduced ferredoxin + Succinyl-CoA + CO2 + 2 H+ <=> 2 Oxidized ferredoxin + 2-Oxoglutarate + CoA (R01197, EC 1.2.7.11, 1.2.7.3). Catalysed by 2-oxoglutarate/2-oxoacid ferredoxin oxidoreductase subunit alpha: vorB; 2-oxoglutarate/2-oxoacid ferredoxin oxidoreductase subunit beta: GFH31_02195; 2-oxoglutarate ferredoxin oxidoreductase subunit delta: GFH31_02205; 2-oxoglutarate ferredoxin oxidoreductase subunit gamma: GFH31_02190.
Step 9: 2-Oxoglutarate <=> Isocitrate. Reaction R00267 (GFH31_09110), as in step 3 of reaction sequence 5.
Step 10: Isocitrate => cis-Aconitate. Reaction R01900 (GFH31_06410), as in step 2 of reaction sequence 5.
Step 11: cis-Aconitate => Citrate. Reaction R01325 (GFH31_06410), as in step 2 of reaction sequence 5.
Step 12: Citrate => (3S)-Citryl-CoA. Reaction R01322. No gene is listed for this step.
Step 13: (3S)-Citryl-CoA => Oxaloacetate + Acetyl-CoA. Reaction R00354. No gene is listed for this step.

Reaction sequence 12 (genes listed for only part of it):
Step 1: D-Gluconic acid => 2-Dehydro-3-deoxy-D-gluconate. Reaction R01538. No gene is listed for this step.
Step 2: 2-Dehydro-3-deoxy-D-gluconate => 2-Dehydro-3-deoxy-6-phospho-D-gluconate. ATP + 2-Dehydro-3-deoxy-D-gluconate <=> ADP + 2-Dehydro-3-deoxy-6-phospho-D-gluconate (R01541, EC 2.7.1.45). Catalysed by 2-dehydro-3-deoxygluconokinase: GFH31_05755.
Step 3: 2-Dehydro-3-deoxy-6-phospho-D-gluconate <=> D-Glyceraldehyde 3-phosphate + Pyruvate (R05605, EC 4.1.2.14). Catalysed by 2-dehydro-3-deoxyphosphogluconate aldolase / (4S)-4-hydroxy-2-oxoglutarate aldolase: GFH31_05750.
Step 4: D-Glyceraldehyde 3-phosphate <=> 3-Phospho-D-glyceroyl phosphate. Reaction R01061 (gap), as in step 6 of reaction sequence 1.
Step 5: 3-Phospho-D-glyceroyl phosphate <=> 3-Phospho-D-glycerate. Reaction R01512 (pgk), as in step 7 of reaction sequence 1.

Reaction sequence 13:
Step 1: Propanoyl-CoA => (S)-Methylmalonyl-CoA. ATP + Propanoyl-CoA + HCO3- <=> ADP + Orthophosphate + (S)-Methylmalonyl-CoA (R01859, EC 6.4.1.3). Catalysed by propionyl-CoA carboxylase beta subunit: GFH31_02665.
Step 2: (S)-Methylmalonyl-CoA => (R)-Methylmalonyl-CoA. (R)-Methylmalonyl-CoA <=> (S)-Methylmalonyl-CoA (R02765, EC 5.1.99.1). Catalysed by methylmalonyl-CoA/ethylmalonyl-CoA epimerase: mce (GFH31_11045).
Step 3: (R)-Methylmalonyl-CoA <=> Succinyl-CoA (R00833, EC 5.4.99.2). Catalysed by methylmalonyl-CoA mutase: GFH31_08740, scpA (GFH31_08745).

Further reactions:
  Acetyl-CoA => Malonyl-CoA. ATP + Acetyl-CoA + HCO3- <=> ADP + Orthophosphate + Malonyl-CoA (R00742, EC 6.4.1.2). Catalysed by acetyl-CoA carboxylase, biotin carboxylase subunit: accC (GFH31_02655).
  (2S)-Ethylmalonyl-CoA <=> (2R)-Ethylmalonyl-CoA (R09979, EC 5.1.99.1). Catalysed by methylmalonyl-CoA/ethylmalonyl-CoA epimerase: mce.
  D-Erythrose 4-phosphate + Glycerone phosphate => Sedoheptulose 1,7-bisphosphate. Sedoheptulose 1,7-bisphosphate <=> Glycerone phosphate + D-Erythrose 4-phosphate (R01829, EC 4.1.2.13). Catalysed by fructose-bisphosphate aldolase, class II: GFH31_07150; fructose-bisphosphate aldolase, class I: GFH31_02830.
  Hydrogen peroxide => Oxygen. 2 Hydrogen peroxide <=> Oxygen + 2 H2O (R00009, EC 1.11.1.6). Catalysed by catalase: GFH31_02585.
  Glycine => L-Serine. 5,10-Methylenetetrahydrofolate + Glycine + H2O <=> Tetrahydrofolate + L-Serine (R00945, EC 2.1.2.1). Catalysed by glycine hydroxymethyltransferase: GFH31_11445.
  Coenzyme M 7-mercaptoheptanoylthreonine-phosphate heterodisulfide => Coenzyme B + Coenzyme M. Coenzyme B + Coenzyme M + 2 Oxidized ferredoxin <=> Coenzyme M 7-mercaptoheptanoylthreonine-phosphate heterodisulfide + 2 Reduced ferredoxin + 2 H+ (R11931, EC 1.8.7.3). Catalysed by heterodisulfide reductase subunit A2: GFH31_00875, GFH31_08495; heterodisulfide reductase subunit B2: GFH31_00870, GFH31_08500; heterodisulfide reductase subunit C2: GFH31_00865, GFH31_08505.
  Coenzyme M 7-mercaptoheptanoylthreonine-phosphate heterodisulfide => Coenzyme B + Coenzyme M. Coenzyme B + Coenzyme M + 2 Coenzyme F420 + 2 Reduced ferredoxin + 2 H+ <=> Coenzyme M 7-mercaptoheptanoylthreonine-phosphate heterodisulfide + 2 Reduced coenzyme F420 + 2 Oxidized ferredoxin (R11928, EC 1.8.98.4). Catalysed by heterodisulfide reductase subunit A2: GFH31_00875, GFH31_08495; heterodisulfide reductase subunit B2: GFH31_00870, GFH31_08500; heterodisulfide reductase subunit C2: GFH31_00865, GFH31_08505.
  Coenzyme M 7-mercaptoheptanoylthreonine-phosphate heterodisulfide => Coenzyme B + Coenzyme M. Coenzyme B + Coenzyme M + 2 Reduced ferredoxin + 2 H+ <=> Coenzyme M 7-mercaptoheptanoylthreonine-phosphate heterodisulfide + 2 Oxidized ferredoxin + 2 Hydrogen (R11943, EC 1.8.98.5). Catalysed by heterodisulfide reductase subunit A2: GFH31_00875, GFH31_08495; heterodisulfide reductase subunit B2: GFH31_00870, GFH31_08500; heterodisulfide reductase subunit C2: GFH31_00865, GFH31_08505; F420-non-reducing hydrogenase iron-sulfur subunit: GFH31_00880.
  Coenzyme M 7-mercaptoheptanoylthreonine-phosphate heterodisulfide => Coenzyme B + Coenzyme M. Coenzyme B + Coenzyme M + 2 Reduced ferredoxin + 2 CO2 + 2 H+ <=> Coenzyme M 7-mercaptoheptanoylthreonine-phosphate heterodisulfide + 2 Oxidized ferredoxin + 2 Formate (R11944, EC 1.8.98.6). Catalysed by heterodisulfide reductase subunit A2: GFH31_00875, GFH31_08495; heterodisulfide reductase subunit B2: GFH31_00870, GFH31_08500; heterodisulfide reductase subunit C2: GFH31_00865, GFH31_08505; F420-non-reducing hydrogenase iron-sulfur subunit: GFH31_00880.
  10-Formyltetrahydrofolate => 5,10-Methenyltetrahydrofolate. 5,10-Methenyltetrahydrofolate + H2O <=> 10-Formyltetrahydrofolate + H+ (R01655, EC 3.5.4.9). Catalysed by methylenetetrahydrofolate dehydrogenase (NADP+) / methenyltetrahydrofolate cyclohydrolase: GFH31_04615.
  5,10-Methenyltetrahydrofolate => 5,10-Methylenetetrahydrofolate. 5,10-Methylenetetrahydrofolate + NADP+ <=> 5,10-Methenyltetrahydrofolate + NADPH (R01220, EC 1.5.1.5). Catalysed by methylenetetrahydrofolate dehydrogenase (NADP+) / methenyltetrahydrofolate cyclohydrolase: GFH31_04615.
  5,10-Methylenetetrahydrofolate => 5-Methyltetrahydrofolate. 5-Methyltetrahydrofolate + NAD+ <=> 5,10-Methylenetetrahydrofolate + NADH + H+ (R07168, EC 1.5.1.54). Catalysed by methylenetetrahydrofolate reductase (NADH): GFH31_03950.
  Oxaloacetate => Phosphoenolpyruvate. ATP + Oxaloacetate <=> ADP + Phosphoenolpyruvate + CO2 (R00341, EC 4.1.1.49). Catalysed by phosphoenolpyruvate carboxykinase (ATP): pckA (GFH31_07330).
  D-Ribose 5-phosphate <=> 5-Phospho-alpha-D-ribose 1-diphosphate. ATP + D-Ribose 5-phosphate <=> AMP + 5-Phospho-alpha-D-ribose 1-diphosphate (R01049, EC 2.7.6.1). Catalysed by ribose-phosphate pyrophosphokinase: prs (GFH31_07535).
  (Z)-But-2-ene-1,2,3-tricarboxylate <=> (2S,3R)-3-Hydroxybutane-1,2,3-tricarboxylate. (2S,3R)-3-Hydroxybutane-1,2,3-tricarboxylate <=> (Z)-But-2-ene-1,2,3-tricarboxylate + H2O (R04425, EC 4.2.1.99). Catalysed by aconitate hydratase A / 2-methylisocitrate dehydratase: GFH31_06410.
  2-Oxoglutarate => Succinyl-CoA. 2-Oxoglutarate + CoA + NAD+ <=> Succinyl-CoA + CO2 + NADH + H+ (R08549, EC 1.2.1.105). Catalysed by dihydrolipoyl dehydrogenase: lpdA.
  alpha-D-Glucose 6-phosphate <=> beta-D-Fructose 6-phosphate (R02740, EC 5.3.1.9). Catalysed by glucose-6-phosphate isomerase: GFH31_07155.
  D-Glucono-1,5-lactone => D-Gluconic acid. D-Glucono-1,5-lactone + H2O <=> D-Gluconic acid (R01519, EC 3.1.1.17). Catalysed by gluconolactonase: GFH31_12050.

The pathway described above: Carbon metabolism - Alistipes sp. dk3624
KEGG pathway ald01200
Class: Pathway map

Carbon metabolism is the most basic aspect of life. This map presents an overall view of central carbon metabolism, where the number of carbons is shown for each compound denoted by a circle, excluding a cofactor (CoA, CoM, THF, or THMPT) that is replaced by an asterisk. The map contains carbon utilization pathways of glycolysis (map00010), pentose phosphate pathway (map00030), and citrate cycle (map00020), and six known carbon fixation pathways (map00710 and map00720) as well as some pathways of methane metabolism (map00680). The six carbon fixation pathways are: (1) reductive pentose phosphate cycle (Calvin cycle) in plants and cyanobacteria that perform oxygenic photosynthesis, (2) reductive citrate cycle in photosynthetic green sulfur bacteria and some chemolithoautotrophs, (3) 3-hydroxypropionate bi-cycle in photosynthetic green nonsulfur bacteria, two variants of 4-hydroxybutyrate pathways in Crenarchaeota called (4) hydroxypropionate-hydroxybutyrate cycle and (5) dicarboxylate-hydroxybutyrate cycle, and (6) reductive acetyl-CoA pathway in methanogenic bacteria.

Modules complete in this genome:
  Serine biosynthesis, glycerate-3P => serine (M00020)
  Cysteine biosynthesis, serine => cysteine (M00021)
  Citrate cycle, first carbon oxidation, oxaloacetate => 2-oxoglutarate (M00010)
  Glycolysis, core module involving three-carbon compounds (M00002)
  PRPP biosynthesis, ribose-5P => PRPP (M00005)
  Pentose phosphate pathway, oxidative phase, glucose-6P => ribulose-5P (M00006)
  Glycolysis (Embden-Meyerhof pathway), glucose => pyruvate (M00001)
  Glycine cleavage system (M00621)
  Phosphate acetyltransferase-acetate kinase pathway, acetyl-CoA => acetate (M00579)
  Pyruvate oxidation, pyruvate => acetyl-CoA (M00307)
  CAM (Crassulacean acid metabolism), light (M00169)
